One subsystem of EMBL GEMs Chlorobium phaeobacteroides DSM 266, a genome-scale metabolic model of Chlorobium phaeobacteroides DSM 266: 19 reactions and 11 genes.
The model file names no subsystems; reactions are grouped by the subsystem or pathway that their identifiers have in BiGG, VMH, KEGG or MetaCyc, so a group may be only a fragment of its pathway.

1. Homoserine O trans acetylase, EC 2.3.1.31
   Acetyl-CoA + L-Homoserine <=> CoA + O Acetyl L homoserine  (cytosol)
   Genes: WP_011745590.1 or WP_011745591.1

2. O acetylhomoserine  thiol  lyase, EC 2.5.1.49
   Hydrogen sulfide + O Acetyl L homoserine => Acetate + H+ + L-Homocysteine  (cytosol)
   Genes: WP_011745591.1 or WP_041467176.1

3. Adenosylhomocysteinase, EC 3.3.1.1
   S-Adenosyl-L-homocysteine + H2O <=> Adenosine + L-Homocysteine  (cytosol)
   Genes: WP_011744796.1

4. Cystathionine beta synthase, EC 4.2.1.22
   L-Homocysteine + L-Serine => L-Cystathionine + H2O  (cytosol)
   Genes: WP_011746063.1

5. Cystathionine g lyase, EC 4.4.1.1
   L-Cystathionine + H2O => 2-Oxobutanoate + L-Cysteine + Ammonium  (cytosol)
   Genes: WP_011744778.1 or WP_041467176.1

6. Metb1, EC 2.5.1.48
   L-Cysteine + O Acetyl L homoserine => Acetate + L-Cystathionine + H+  (cytosol)
   Genes: WP_041467176.1

7. O-succinylhomoserine lyase (L-cysteine), EC 2.5.1.48
   L-Cysteine + O-Succinyl-L-homoserine => L-Cystathionine + H+ + Succinate  (cytosol)
   Genes: WP_011744778.1 or WP_011745591.1 or WP_041467176.1

8. Methionine synthase, EC 2.1.1.13
   5-Methyltetrahydrofolate + L-Homocysteine => H+ + L-Methionine + 5,6,7,8-Tetrahydrofolate  (cytosol)
   Genes: WP_011745916.1

9. Methionine adenosyltransferase, EC 2.5.1.6
   ATP + H2O + L-Methionine => S-Adenosyl-L-methionine + Phosphate + Diphosphate  (cytosol)
   Genes: WP_011744628.1 or WP_011744797.1

10. Cytosine 5 methyltransferase, EC 2.1.1.37
   S-Adenosyl-L-methionine + Cytosine <=> S-Adenosyl-L-homocysteine + H+ + 5-Methylcytosine  (cytosol)

11. Methionine g lyase, EC 4.4.1.11
   H2O + L-Methionine => 2-Oxobutanoate + Ammonium + Methanethiol  (cytosol)
   Genes: WP_011744778.1

12. Methionine oxidation (spontaneous)
   Hydrogen peroxide + L-Methionine => H2O + L-Methionine Sulfoxide  (cytosol)
   Genes: none (spontaneous)

13. L-methionine-S-oxide reductase, EC 1.8.4.14
   L-Methionine Sulfoxide + Reduced thioredoxin => H2O + L-Methionine + Oxidized thioredoxin  (cytosol)
   Genes: WP_011745301.1

14. Methionine oxidation 2 (spontaneous)
   Hydrogen peroxide + L-Methionine => H2O + L-methionine-R-sulfoxide  (cytosol)
   Genes: none (spontaneous)

15. L-methionine-R-sulfoxide reductase, EC 1.8.4.14
   L-methionine-R-sulfoxide + Reduced thioredoxin => H2O + L-Methionine + Oxidized thioredoxin  (cytosol)
   Genes: WP_011744000.1 or WP_011745301.1

16. METS, EC 2.1.1.13
   5-Methyltetrahydrofolate + L-Homocysteine => L-Methionine + 5,6,7,8-Tetrahydrofolate  (cytosol)
   Genes: WP_011745916.1

17. Homoserine O-succinyltransferase, EC 2.3.1.46
   L-Homoserine + Succinyl-CoA => CoA + O-Succinyl-L-homoserine  (cytosol)

18. O-succinylhomoserine lyase (H2S), EC 2.5.1.48
   Hydrogen sulfide + O-Succinyl-L-homoserine => H+ + L-Homocysteine + Succinate  (cytosol)
   Genes: WP_011745591.1 or WP_041467176.1

19. O succinylhomoserine lyase  elimination   reversible, EC 4.2.99.9
   H2O + O-Succinyl-L-homoserine => 2-Oxobutanoate + H+ + Ammonium + Succinate  (cytosol)
   Genes: WP_041467176.1

Genes: WP_011744796.1, WP_011745591.1, WP_041467176.1, WP_011744778.1, WP_011746063.1, WP_011745590.1, WP_011744628.1, WP_011744797.1, WP_011745916.1, WP_011745301.1, WP_011744000.1

Subsystem: Methionine Metabolism